1380767.3 (emmamglass/Bacterial_Pathogens_GENRE_Database): Reactions with no subsystem
Organism: Campylobacter jejuni subsp. jejuni 00-2426
121 reactions and 124 genes.
Identifiers like cje:Cj0537 are KEGG genes, often of other species, which seem to stand in for this genome's matching genes.

reaction | equation | compartment | EC | gene rule | PMID
2-oxoglutarate synthase | Succinyl-CoA + CO2 + H+ + Reducedferredoxin <=> CoA + 2-Oxoglutarate + Oxidizedferredoxin | cytosol | 1.2.7.3 | cje:Cj0537 or cji:CJSA_0505 or cje:Cj0536 or cje:Cj0535 | -
(FeFe)-hydrogenase | 2 H+ + 2 Reducedferredoxin <=> H2 + 2 Oxidizedferredoxin | cytosol | 1.12.7.2, 1.12.99.- | atm:ANT_22050 or hala:Hrd1104_02775 or mfo:Metfor_0144 | -
Hydrogen-sulfide:ferredoxin oxidoreductase | 7 H+ + Selenite + 6 Reducedferredoxin <=> 3 H2O + Selenide + 6 Oxidizedferredoxin | cytosol | 1.8.7.1 | ppn:Palpr_1617 | -
rxn41598_c | 12 Reduced-ferredoxins + 40 H2O + 40 ATP + N2 <=> 12 Oxidized-ferredoxins + 40 ADP + 40 Phosphate + 2 NH3 + 26 H+ + 3 H2 | cytosol | 1.18.6.2 | - | -
rxn41785_c | NAD + 2 Formate + 2 Oxidized-ferredoxins <=> NADH + 2 CO2 + H+ + 2 Reduced-ferredoxins | cytosol | 1.17.1.11 | - | -
tRNA-guanine:queuine tRNA-ribosyltransferase | Base Q + tRNA guanine <=> tRNA queuine + Guanine | cytosol | 2.4.2.29 | cje:Cj1010 or psf:PSE_3210 | -
3'(2'),5'-BISPHOSPHATE-NUCLEOTIDASE-RXN | Adenosine 3-5-bisphosphate + H2O => Phosphate + AMP | cytosol | 3.1.3.7 | kst:KSMBR1_2007 or cji:CJSA_1591 or dal:Dalk_2742 or bcp:BLBCPU_438 | -
N-Acetylmuramoyl-Ala amidohydrolase | N-Acetylmuramoyl-Ala + H2O <=> N-Acetyl-D-muramoate + L-Alanine | cytosol | 3.5.1.28 | cje:Cj1269c or cth:Cthe_0605 or thet:F1847_00260 | -
Protein Synthesis C | 1.527 L-Glutamate + 0.044 Glycine + 1.153 L-Alanine + 5.7e-05 L-Lysine + 0.414 L-Aspartate + 0.096 L-Arginine + 0.612 L-Serine + 0.123 L-Methionine + 0.004 L-Tryptophan + 0.313 L-Phenylalanine + 0.244 L-Tyrosine + 1.509 L-Leucine + 0.091 L-Histidine + 0.762 L-Proline + 0.249 L-Valine + 0.175 L-Threonine + 0.464 L-Isoleucine + 0.031 L-Cystine <=> Protein | cytosol | - | - | -
L-Leucyl-tRNA:protein leucyltransferase | Protein + L-Leucyl-tRNA <=> L-Leucyl-protein + tRNA | cytosol | 2.3.2.6 | cje:Cj1109 | -
protein synthesis reaction | 4.2 ATP + 0.05 L-Lysyl-tRNA + 0.13 L-Alanyl-tRNA + 0.07 L-Leucyl-tRNA + 0.03 L-Arginyl-tRNA + 0.04 Gln-tRNA(Gln) + 0.2 Glycyl-tRNA(Gly) + 0.02 L-Methionyl-tRNA + 0.04 L-Seryl-tRNA(Ser) + 0.08 L-Valyl-tRNA(Val) + 0.04 L-Prolyl-tRNA(Pro) + 0.02 L-Tyrosyl-tRNA(Tyr) + 0.04 L-Aspartyl-tRNA(Asp) + 0.04 L-Glutamyl-tRNA-Glu + 0.01 L-Histidyl-tRNA(His) + 0.05 L-Threonyl-tRNA(Thr) + 0.02 L-Cysteinyl-tRNA(Cys) + 0.05 L-Isoleucyl-tRNA(Ile) + 0.04 Asn-tRNA(Asn) + 0.02 L-Phenylalanyl-tRNA(Phe) + 0.01 L-Tryptophanyl-tRNA(Trp) <=> 0.04 tRNA(Gln) + 4.2 ADP + 4.2 Phosphate + 0.0988 Protein + 0.02 tRNA(Tyr) + 0.13 tRNA(Ala) + 0.03 tRNA(Arg) + 0.04 tRNA(Asn) + 0.04 tRNA(Asp) + 0.02 tRNA(Cys) + 0.04 tRNA-Glu + 0.2 tRNA(Gly) + 0.01 tRNA(His) + 0.05 tRNA(Ile) + 0.07 tRNA(Leu) + 0.05 tRNA(Lys) + 0.02 tRNA(Met) + 0.02 tRNA(Phe) + 0.04 tRNA(Pro) + 0.04 tRNA(Ser) + 0.05 tRNA(Thr) + 0.01 tRNA(Trp) + 0.08 tRNA(Val) | cytosol | - | - | -
Protein synthesis (B. subtilis) | 0.4928 L-Glutamate + 0.7723 Glycine + 0.5051 L-Alanine + 0.6114 L-Lysine + 0.2801 L-Aspartate + 0.3653 L-Arginine + 0.4928 L-Glutamine + 0.4091 L-Serine + 0.2145 L-Methionine + 0.1028 L-Tryptophan + 0.3329 L-Phenylalanine + 0.2097 L-Tyrosine + 0.1073 L-Cysteine + 0.6555 L-Leucine + 0.1546 L-Histidine + 0.3041 L-Proline + 0.2801 L-Asparagine + 0.5807 L-Valine + 0.3526 L-Threonine + 0.5107 L-Isoleucine <=> Protein | cytosol | - | - | -
rxn05787 | Protein <=> L-Glutamyl-tRNA-Glu | cytosol | - | - | -
L Glutamate Trna Glu Ligase Amp Forming | 33 ATP + 26 L-Glutamate + 12 tRNA-Glu <=> 22 PPi + 43 AMP + 39 H+ + 6 L-Glutamyl-tRNA-Glu | cytosol | - | - | -
Glutamyl-tRNA synthetase, mitochondrial | ATP + L-Glutamate <=> PPi + AMP + L-Glutamyl-tRNA-Glu | cytosol | - | - | -
Protein biosynthesis | 0.5 L-Alanine + 0.25 L-Arginine + 0.5 L-Asparagine + 0.5 L-Aspartate + 0.05 L-Cysteine + 0.25 L-Glutamine + 0.5 L-Glutamate + 0.5 Glycine + 0.05 L-Histidine + 0.5 L-Isoleucine + 0.5 L-Leucine + 0.5 L-Lysine + 0.25 L-Methionine + 0.5 L-Phenylalanine + 0.25 L-Proline + 0.5 L-Serine + 0.5 L-Threonine + 0.05 L-Tryptophan + 0.25 L-Tyrosine + 0.5 L-Valine + H2O + 20 ATP => Protein biosynthesis + 20 ADP + 20 Phosphate | cytosol | - | - | -
Biomass Reaction | 0.4 Protein biosynthesis + 0.15 RNA transcription + 0.05 DNA replication + 0.05 Lipid + 0.2 Cofactor Pool + 20 H2O + 20 ATP => Biomass + 20 ADP + 20 Phosphate | cytosol | - | - | -
(Deoxyribonucleotide)n:5'-phospho-(deoxyribonucleotide)m ligase (AMP-forming, NMN-forming) | DNA 5'-phosphate + NAD <=> DNA + AMP + Nicotinamide ribonucleotide | cytosol | 6.5.1.2 | cje:Cj0586 or rum:CK1_05510 or cje:Cj1669c | -
(Deoxyribonucleotide)n:5'-phospho-(deoxyribonucleotide)m ligase (AMP-forming) | DNA 5'-phosphate + ATP <=> PPi + AMP + DNA | cytosol | 6.5.1.1 | ppsy:AOC04_12150 or cje:Cj1669c | -
Dolichyl-Diphosphooligosaccharide:Protein-L-Asparagine Oligopolysaccharidotransferase | Protein asparagine + Oligosaccharide-PP-Dol <=> Glycoprotein with the oligosaccharide chain attached by N-glycosyl linkage to protein L-asparagine + Dolichyl diphosphate | cytosol | 2.4.1.119, 2.4.99.18 | taa:NMY3_00408 or wsu:WS0043 | -
Pled | 2 GTP <=> cdiGMP + 2 PPi + 2 H+ | cytosol | 2.7.7.65 | caby:Cabys_1654 or hmr:Hipma_0333 or wen:wHa_01880 or had:CDV25_03565 or swo:Swol_0600 or cpaf:C6V80_04745 or lsd:EMK97_18055 or paco:AACT_2886 or micg:GJV80_17860 or slac:SKTS_23530 or dsf:UWK_03168 or acaa:ACAN_0617 or tjr:TherJR_1765 | -
Phosphodiesterase (Misleading) | H2O + cdiGMP <=> 5'-Phosphoguanylyl(3'->5')guanosine + H+ | cytosol | 3.1.4.52 | amac:MASE_09290 or scot:HBA18_16695 or mad:HP15_p187g91 or psm:PSM_A1198 or sks:FCN78_13890 | -
O3-Acetyl-L-serine acetate-lyase (adding hydrogen sulfide) | H2S2O3 + O-Acetyl-L-serine + trdrd <=> Acetate + trdox + H+ + Sulfite + L-Cysteine | cytosol | 2.5.1.47, 2.5.1.49 | cjej:N564_01723 or cje:Cj0912c | -
Hydrogen Sulfide Nadp Oxidoreductase | 3 H2O + NADP + H2S <=> NADPH + 5 H+ + Sulfite | cytosol | - | mdr:MDOR_23490 | -
Amp,Sulfite:Acceptor Oxidoreductase (Adenosine-5'-Phosphosulfate-Forming) | AMP + Sulfite + A <=> APS + AH2 | cytosol | 1.8.99.2 | amt:Amet_3494 | -
tRNA uridine 5-carboxymethylaminomethyl modification | 5-Formyltetrahydrofolate + tRNA containing s2U + Glycine + AH2 <=> Tetrahydrofolate + tRNA containing cnm5s2U + H2O + A | cytosol | - | cje:Cj0956c or tit:Thit_2402 or dte:Dester_0727 or hcr:X271_00604 or cjej:N564_01151 or hcm:HCD_00825 or fbr:FBFL15_2303 or mpz:Marpi_1546 | -
tRNA containing 5-carboxymethylaminomethyl-2-thiouridine:oxygenoxidoreductase | tRNA containing cnm5s2U + H2O + O2 <=> tRNA containing 5-aminomethyl-2-thiouridine + H2O2 + Glyoxalate | cytosol | 1.5.3.- | cje:Cj1268c | -
S-adenosyl-L-methionine:tRNA 5-methylaminomethyl-2-thiouridinemethyltransferase | tRNA containing 5-aminomethyl-2-thiouridine + S-Adenosyl-L-methionine <=> tRNA containing 5-methylaminomethyl-2-thiouridylate + S-Adenosyl-homocysteine + H+ | cytosol | 2.1.1.61 | cje:Cj1268c | -
S-adenosyl-L-methionine:rRNA (guanine-N2-)-methyltransferase | rRNA + S-Adenosyl-L-methionine <=> rRNA containing N2-methylguanine + S-Adenosyl-homocysteine | cytosol | 2.1.1.171, 2.1.1.172, 2.1.1.173 | dsf:UWK_00711 or seqi:A6J79_08830 or fnu:FN0907 or cjb:BN148_1461 or iho:Igni_0160 or pfq:QQ39_03630 | -
S-Adenosyl-L-methionine:tRNA (guanine-N1-)-methyltransferase | S-Adenosyl-L-methionine + tRNA guanine <=> tRNA containing N1-methylguanine + S-Adenosyl-homocysteine + H+ | cytosol | - | cjn:ICDCCJ07001_647 | -
precorrin-6Y C5,15-methyltransferase (decarboxylating) | Cobalt-precorrin 6B + 2 S-Adenosyl-L-methionine <=> Cobalt-precorrin 8 + CO2 + 2 S-Adenosyl-homocysteine + H+ | cytosol | 2.1.1.132 | mmx:MmarC6_1451 | -
Glycine/Sarcosine/Dimethylglycine N-Methyltransferase | 3 S-Adenosyl-L-methionine + Glycine <=> 3 S-Adenosyl-homocysteine + 3 H+ + BET | cytosol | 2.1.1.162 | - | -
biotin-synthase--ala-L-producing | 2 S-Adenosyl-L-methionine + L-Cysteine + Dethiobiotin => L-Alanine + 2 L-Methionine + BIOT + 2 Deoxyadenosine | cytosol | - | - | -
Cofactor Pool | 0.005 Mn2+ + 0.005 Mg + 0.005 Na+ + 0.005 Ca2+ + 0.005 K+ + 0.005 Cl- + 0.005 BIOT + 0.005 PAN + 0.005 Pyridoxol + 0.005 Folate + 0.005 Nicotinamide + 0.005 ABEE + 0.005 Riboflavin + 0.005 Thiamin + 0.005 Co2+ + 0.005 Fe2+ + 0.005 Acetyl-CoA + 0.0005 CoA + 0.0005 FAD + 0.005 NAD + 0.005 NADH + 0.005 NADP + 0.005 NADPH + 0.005 ATP + 0.005 ADP + 0.5 Phosphate + 0.005 PPi + 0.005 GTP + 0.005 GDP => Cofactor Pool | cytosol | - | - | -
rxn47121_c | UTP + Deoxyadenosine <=> UDP + H+ + dAMP | cytosol | - | - | -
biotin synthase (ala-L producing) | L-Cysteine + Dethiobiotin => L-Alanine + 2 H+ + BIOT | cytosol | - | - | -
(S)-2-Aceto-2-hydroxybutanoate pyruvate-lyase (carboxylating) | 2-Oxobutyrate + 2-Hydroxyethyl-ThPP <=> 2-Aceto-2-hydroxybutanoate + TPP | cytosol | 2.2.1.6 | cje:Cj0575 or cje:Cj0574 | -
(S)-2-Acetolactate pyruvate-lyase (carboxylating) | 2-Hydroxyethyl-ThPP + Pyruvate <=> TPP + (2S)-2-hydroxy-2-methyl-3-oxobutanoate | cytosol | 2.2.1.6 | cje:Cj0575 or cje:Cj0574 | -
2-Acetolactate pyruvate-lyase (carboxylating) | Pyruvate + 2-Hydroxyethyl-ThPP <=> TPP + ALCTT | cytosol | 2.2.1.6 | cje:Cj0575 or cje:Cj0574 | -
Cellulose Synthase (Udp-Forming) | UDP-glucose <=> Cellulose + UDP | cytosol | 2.4.1.12 | vbo:CKY39_14645 | -
R06200 | H2O + 2 Cellulose <=> CELB | cytosol | 3.2.1.4, 3.2.1.91 | cfus:CYFUS_007541 or mich:FJK98_21535 | -
Histidinol dehydrogenase | H2O + 2 NAD + L-Histidinol <=> 2 NADH + 3 H+ + L-Histidine | cytosol | 1.1.1.23 | cje:Cj1598 or tpi:TREPR_3204 | -
CTP: 2-C-Methyl-D-erythritol 4-phosphate cytidylyltransferase | 4--cytidine5-diphospho-2-C-methyl-D-erythritol + PPi => 2-C-methyl-D-erythritol4-phosphate + ADP + CTP | cytosol | 2.7.7.60 | cje:Cj1607 | -
CTP,CTP,ATP:tRNA cytidylyl,cytidylyl,adenylyltransferase | tRNA precursor + ATP + 2 CTP <=> tRNA with a 3' CCA end + 3 PPi | cytosol | 2.7.7.72 | cje:Cj0789 | -
ATP:tRNA adenylyltransferase | tRNA with a 3' CC + ATP <=> PPi + H+ + tRNA with a 3' CCA end | cytosol | 2.7.7.72 | cje:Cj0789 | -
CTP:tRNA cytidylyltransferase | CTP + tRNA precursor <=> tRNA with a 3' cytidine + PPi | cytosol | 2.7.7.72 | cje:Cj0789 | -
CTP:tRNA cytidylyltransferase | CTP + tRNA with a 3' cytidine <=> tRNA with a 3' CC + PPi + H+ | cytosol | 2.7.7.72 | cje:Cj0789 | -
RNA transcription | 0.5 CTP + 0.5 UTP + 2 ATP + 0.5 GTP + H2O => RNA transcription + 2 ADP + 2 Phosphate + PPi | cytosol | - | - | -
Monocarboxylic acid amide amidohydrolase | Monocarboxylic acid amide + H2O <=> Carboxylic acid + NH3 | cytosol | 3.5.1.4 | vei:Veis_0353 or lagg:B0E33_10030 | -
[enzyme]-S-sulfanylcysteine:tRNA-uridine sulfurtransferase(ATP-hydrolysing) | tRNA uridine + C15812 + ATP <=> C15811 + tRNA containing s2U + PPi + AMP | cytosol | 2.8.1.4 | loki:Lokiarch_10700 or cje:Cj0053c or cje:Cj1633 | -
UDP-glucose:ditrans,octacis-undecaprenyl-phosphate glucose phosphotransferase | (2Z,6Z,10Z,14Z,18Z,22Z,26Z,30Z,34E,38E)-3,7,11,15,19,23,27,31,35,39,43-undecamethyltetratetraconta-2,6,10,14,18,22,26,30,34,38,42-undecaen-1-yl phosphate + UDP-glucose <=> alpha-D-Glucopyranosyl-diphospho-ditrans,octacis-undecaprenol + UMP | cytosol | 2.7.8.31 | bbt:BBta_1068 | -
L-lysine:[tRNA(Ile2)]-cytidine34 ligase (AMP-forming) | [tRNA(Ile2)]-cytidine34 + L-Lysine + ATP <=> [tRNA(Ile2)]-lysidine34 + H2O + PPi + AMP | cytosol | 6.3.4.19 | cje:Cj1453c or emt:CPZ25_009155 | -
Methanol Hydrogen Peroxide Oxidoreductase | Methanol + H2O2 => Formaldehyde + 2 H2O | cytosol | 1.11.1.21, 1.11.1.6, 1.11.1.7 | cje:Cj1385 | -
ATP:N-acetyl-D-glucosamine 1-phosphotransferase | ATP + N-Acetyl-beta-D-glucosamine <=> 2-acetamido-2-deoxy-1-O-phosphonato-alpha-D-glucopyranose + ADP + H+ | cytosol | 2.7.1.162 | pleo:OHA_1_02959 | -
Acylphosphatase | H2O + 1,3-Bisphospho-D-glycerate => 3-Phosphoglycerate + Phosphate + H+ | cytosol | 3.6.1.7 | laca:LAC1533_1324 | -
Acetaldehyde oxime hydro-lyase | Aldoxime <=> R-CN + H2O | cytosol | 4.99.1.5 | noh:G5V57_16060 | -
Aconitate Hydratase, Glyoxysome | Citrate <=> Isocitrate | cytosol | 4.2.1.3 | cje:Cj0835c | -
Atp:L-Selenomethione S-Adenosyltransferase | H2O + ATP + Selenomethionine <=> Se-Adenosylselenomethionine + Phosphate + PPi + H+ | cytosol | 2.5.1.6 | cjx:BN867_10880 | -
Os03g0599800 protein | UDP-L-arabinofuranose <=> UDP-L-arabinose | cytosol | 5.4.99.30 | cje:Cj1439c | -
Malate Oxidase | O2 + L-Malate => H2O2 + Oxaloacetate | cytosol | 1.1.3.3 | cje:Cj0393c | -
dTDPglucose 4-epimerase | dTDPglucose <=> dTDP-galactose | cytosol | 5.1.3.2 | cje:Cj1131c | -
4-(phosphonooxy)threonine:NAD oxidoreductase | NAD + 4-(Phosphonooxy)-threonine => NADH + CO2 + 3-Amino-2-oxopropyl phosphate | cytosol | 1.1.1.262 | rhj:HZY79_12550 or cje:Cj1239 | -
NADH:(quinone-acceptor) oxidoreductase | Vitamin K + NADH + H+ <=> Reduced Vitamin K + NAD | cytosol | 1.6.5.2 | meth:MBMB1_1731 | -
3-octaprenyl-4-hydroxybenzoate carboxy-lyase | 2-Octaprenylphenol + CO2 => ADP + 3-Octaprenyl-4-hydroxybenzoate | cytosol | 4.1.1.- | cje:Cj0768c or cjej:N564_00532 | -
Udp-N-Acetyl-D-Galactosamine:D-Glucuronyl-N-Acetyl-1,3-Beta-D-Galactosaminylproteoglycan Beta-1,4-N-Acetylgalactosaminyltransferase | D-Glucuronyl-N-acetyl-1,3-beta-D-galactosaminylproteoglycan + UDP-N-acetyl-D-galactosamine <=> N-Acetyl-beta-D-galactosaminyl-1,4-beta-D-glucuronyl-N-acetyl-1,3- beta-D-galactosaminylproteoglycan + UDP | cytosol | 2.4.1.175 | ag:BAC00523 or fbl:Fbal_0446 | -
3-Methyl-2-Oxobutanoate:Lipoamide Oxidoreductase(Decarboxylating And Acceptor-2-Methylpropanoylating) | H+ + 3-Methyl-2-oxobutanoate + Lipoamide => S-(2-Methylpropionyl)-dihydrolipoamide + CO2 | cytosol | 1.2.4.4 | sta:STHERM_c19760 or nba:CUN60_05185 | -
2-oxoisovalerate dehydrogenase, putative / 3-methyl-2-oxobutanoate dehydrogenase, putative / branched-chain alpha-keto acid dehydrogenase E1 alpha subunit, putative | 2-Oxo-3-methylvalerate + H+ + Lipoamide <=> S-(2-Methylbutanoyl)-dihydrolipoamide + CO2 | cytosol | 1.2.4.4 | sta:STHERM_c19760 or nba:CUN60_05185 | -
4-Methyl-2-Oxopentanoate:[Dihydrolipoyllysine-Residue (2-Methylpropanoyl)Transferase] Lipoyllysine 2-Oxidoreductase (Decarboxylating, Acceptor-2-Methylpropanoylating) | 4MOP + Lipoamide <=> S-(3-Methylbutanoyl)-dihydrolipoamide-E + CO2 | cytosol | 1.2.4.4 | sta:STHERM_c19760 or nba:CUN60_05185 | -
Plastoquinol:oxidized-plastocyanin oxidoreductase | Plastoquinol-9 + 2 Oxidized plastocyanin <=> Plastoquinone A + 2 Reduced plastocyanin + 2 H+ | cytosol | 1.10.9.1 | gme:Gmet_1922 | -
Plastoquinol:oxidized-plastocyanin oxidoreductase | Plastoquinol-1 + 2 Oxidized plastocyanin <=> Plastoquinone-1 + 2 H+ + 2 Reduced plastocyanin | cytosol | 1.10.9.1 | gme:Gmet_1922 | -
1.3.1.10-RXN | NADP + Acyl-[acyl-carrier protein] <=> trans-2,3-Dehydroacyl-[acyl-carrier protein] + NADPH + H+ | cytosol | 1.3.1.10, 1.3.1.104, 1.3.1.39 | cje:Cj1400c | -
Starch Synthase | ADPglucose <=> Amylose + ADP | cytosol | 2.4.1.21 | hor:Hore_06940 or tki:TKV_c02260 | -
1,4-alpha-glucan branching enzyme / starch branching enzyme class II (SBE2-1) | 2 Amylose <=> Starch | cytosol | 2.4.1.18 | bif:N288_18170 | -
L-1-Pyrroline-3-hydroxy-5-carboxylate:NAD+ oxidoreductase | 3-Hydroxy-L-1-pyrroline-5-carboxylate + 2 H2O + NAD => (2S,4R)-2-amino-4-hydroxypentanedioate + NADH + ADP | cytosol | 1.5.1.12 | cjn:ICDCCJ07001_1429 | -
L-1-Pyrroline-3-hydroxy-5-carboxylate:NADP+ oxidoreductase | 2 H2O + NADP + 3-Hydroxy-L-1-pyrroline-5-carboxylate => NADPH + ADP + (2S,4R)-2-amino-4-hydroxypentanedioate | cytosol | 1.5.1.12 | cjn:ICDCCJ07001_1429 | -
acyl-ACP:sn-glycerol-3-phosphate 1-O-acyltransferase | Glycerol-3-phosphate + Acyl-[acyl-carrier protein] <=> 1-Acyl-sn-glycerol 3-phosphate + ACP | cytosol | 2.3.1.15 | cje:Cj0329c or cje:Cj0357c | -
acyl-ACP:1-acyl-sn-glycerol-3-phosphate 2-O-acyltransferase | Acyl-[acyl-carrier protein] + 1-Acyl-sn-glycerol 3-phosphate <=> 1,2-diacyl-sn-glycerol 3-phosphate + ACP | cytosol | 2.3.1.51 | cjej:N564_00503 | -
glycoprotein-phosphatidylinositol phosphatidohydrolase | H2O <=> 1,2-diacyl-sn-glycerol 3-phosphate | cytosol | 3.1.4.50 | - | -
glycerol-3-phosphate acyltransferase (C14:0) | Glycerol-3-phosphate + Myristoyl-ACP <=> 1-tetradecanoyl-sn-glycerol 3-phosphate + ACP | cytosol | 2.3.1.15 | - | -
rxn45209_c | ocdca + ATP + ACP <=> PPi + AMP | cytosol | - | - | -
1-tetradecanoyl-sn-glycerol 3-phosphate O-acyltransferase (n-C14:0) | 1-tetradecanoyl-sn-glycerol 3-phosphate + H+ + Myristoyl-ACP <=> 1,2-ditetradecanoyl-sn-glycerol 3-phosphate + ACP | cytosol | 2.3.1.51 | - | -
rxn47701_c | ATP + L-Glutamate + ACP <=> PPi + AMP | cytosol | - | - | -
Butyryl [Acyl Carrier Protein] Malonyl [Acyl Carrier Protein] C Acyltransferase Decarboxylating | 18 H+ + 15 Butyryl-ACP + 4 Malonyl-acyl-carrierprotein- <=> 4 CO2 + 4 3-Oxohexanoyl-[acp] + 15 ACP | cytosol | - | - | -
CDP-Diacylglycerol pyrophostatase (n-C14:0) | CDP-1,2-ditetradecanoylglycerol + H2O <=> CMP + H+ + 1,2-ditetradecanoyl-sn-glycerol 3-phosphate | cytosol | 3.6.1.26 | - | -
diacylglycerol kinase (n-C14:0) | ATP + 1,2-Diacyl-sn-glycerol ditetradecanoyl <=> ADP + 1,2-ditetradecanoyl-sn-glycerol 3-phosphate | cytosol | 2.7.1.107 | - | -
R08589_c | 14 1,4-Dihydroxy-6-naphthoate + 25 H+ => 12 Cyclic de-hypoxanthine futalosine | cytosol | - | cje:Cj1674 | -
L-serine:tRNASec ligase (AMP-forming) | tRNA(Sec) + ATP + L-Serine <=> L-Seryl-tRNA(Sec) + 2 ADP + PPi + AMP | cytosol | 6.1.1.11 | cje:Cj0389 | -
glutathione-disulfide reductase | NADH + H+ + Oxidized glutathione <=> NAD + 2 GSH | cytosol | 1.8.1.7 | llm:llmg_2331 | -
Udp Glucose Nad 6 Oxidoreductase | H2O + NAD + UDP-glucose => NADH + 4 H+ + UDPglucuronate | cytosol | - | cje:Cj1441c | -
Alpha-D-Glucuronate:N-Acetyl-Beta-D-Galactosaminyl-(1->4)-Beta-D-Glucuronosyl-Proteoglycan 3-Beta-Glucuronosyltransferase | N-Acetyl-beta-D-galactosaminyl-(1->4)-beta-D- glucuronosylproteoglycan + UDPglucuronate <=> beta-D-Glucuronosyl-(1->3)-N-acetyl-beta-D-galactosaminyl-(1->4)- beta-D-glucuronosylproteoglycan + UDP | cytosol | 2.4.1.226 | ag:BAC00523 or fbl:Fbal_0446 | -
UDP-N-acetyl-D-glucosamine:protein-O-beta-N-acetyl-D-glucosaminyl transferase | [Protein]-L-serine + UDP-N-acetylglucosamine <=> [Protein]-3-O-(N-acetyl-D-glucosaminyl)-L-serine + UDP | cytosol | 2.4.1.255 | htq:FRZ44_11400 | -
R05511_c | cis-2-Chlorodienelactone + H2O => 2-Chloromaleylacetate + ADP | cytosol | 3.1.1.45 | xba:C7S18_18470 | -
acyl-CoA:malonyl-CoA C-acyltransferase (decarboxylating, oxoacyl- | Dihydromonacolin L => 11 NADPH + S-Adenosyl-L-methionine + Acetyl-CoA + 10 H+ + 8 Malonyl-CoA | cytosol | 2.3.1.161 | - | -
Acetyl-Coa Carboxylase (Biotin-Dependent) | Carboxybiotin-carboxyl-carrier protein + Acetyl-CoA <=> Malonyl-CoA + Holo-[carboxylase] | cytosol | 6.4.1.2 | cje:Cj0443 or cje:Cj0127c | -
biotin carboxylase | ATP + H2CO3 + Holo-[carboxylase] <=> ADP + Phosphate + H+ + Carboxybiotin-carboxyl-carrier protein | cytosol | 6.3.4.14 | cje:Cj1290c | -
Phospholipase A2 (phosphatidylglycerol, n-C18:0) (periplasm) | Phosphatidylglycerol dioctadecanoyl + H2O <=> 1-Acyl-sn-glycero-3-phosphoglycerol octadecanoyl + H+ + ocdca | cytosol | 3.1.1.4 | - | -
Lysophospholipase L1 (2-acylglycerophosphoglycerol, n-C18:0) (periplasm) | 1-Acyl-sn-glycero-3-phosphoglycerol octadecanoyl + H2O <=> H+ + ocdca + Glycerophosphoglycerol | cytosol | 3.1.1.5 | - | -
rxn42256_c | CoA => Acetyl-CoA + Choline | cytosol | 2.3.1.6 | - | -
choline oxidase | H2O + 2 O2 + Choline => BET + 2 H2O2 + H+ | cytosol | 1.1.3.17 | - | -
Phosphatidylglycerol synthase (n-C16:0) | CDP-1,2-dihexadecanoylglycerol + Glycerol-3-phosphate <=> Phosphatidylglycerophosphate dihexadecanoyl + CMP | cytosol | 2.7.8.5 | - | -
Lipid composition | 0.005 Phosphatidylglycerophosphate ditetradecanoyl + 0.005 Diglucosyl-1,2 dimyristoylglycerol + 0.005 Phosphatidylglycerophosphate dihexadecanoyl + 0.005 Phosphatidylglycerol dioctadecanoyl + 0.005 Diglucosyl-1,2 dipalmitoylglycerol + 0.005 Monoglucosyl-1,2 dipalmitoylglycerol + 0.005 Monoglucosyl-1,2 dimyristoylglycerol => Lipid | cytosol | - | - | -
myristoyl-UDP-glucosyltransferase (monoglucosyl) | 1,2-Diacyl-sn-glycerol ditetradecanoyl + UDP-glucose <=> Monoglucosyl-1,2 dimyristoylglycerol + UDP | cytosol | - | - | -
myristoyl-UDP-glucosyltransferase (diglucosyl) | UDP-glucose + Monoglucosyl-1,2 dimyristoylglycerol <=> UDP + Diglucosyl-1,2 dimyristoylglycerol | cytosol | - | - | -
Pyridoxal 5'-Phosphate Synthase (Glutamine Hydrolyzing) | NH3 + ribose-5-phosphate + Glyceraldehyde3-phosphate => 4 H2O + Phosphate + Pyridoxal phosphate + H+ | cytosol | 4.3.3.6 | - | -
Phosphatidylglycerol synthase (n-C14:0) | Glycerol-3-phosphate + CDP-1,2-ditetradecanoylglycerol <=> CMP + Phosphatidylglycerophosphate ditetradecanoyl | cytosol | 2.7.8.5 | - | -
DNA replication | dATP + 0.5 dCTP + TTP + 0.5 dGTP + 4 ATP + H2O => DNA replication + 4 ADP + 4 Phosphate + PPi | cytosol | - | - | -
Dihydroxy-acid dehydratase, mitochondrial | 3-Methyl-2-oxobutanoate => 2-Oxo-3-hydroxyisovalerate | cytosol | - | - | -
ubiquinol:O2 oxidoreductase | O2 + 2 QH2 <=> 2 H2O + 2 Q | cytosol | 1.10.3.10, 1.10.3.11 | - | -
CYSTHIOCYS-RXN | H2O + Cystine <=> NH3 + Pyruvate + Thiocysteine | cytosol | 4.4.1.-, 4.4.1.35 | - | -
Sodium Pump | H2O [extracellular] + ATP [cytosol] + 2 K+ [extracellular] + 3 Na+ [extracellular] <=> ADP [cytosol] + Phosphate [cytosol] + H+ [cytosol] + 2 K+ [cytosol] + 3 Na+ [cytosol] | several | 3.6.3.9, 7.2.2.l | - | -
CDP diacylglycerol inositon 3-phosphatidyltransferase | L-Inositol + CDP-1,2-dihexadecanoylglycerol <=> CMP + H+ + 1-Phosphatidyl-myo-inositol | cytosol | - | - | -
phospholipase C | H2O + 1-Phosphatidyl-myo-inositol <=> 1,2-Diacyl-sn-glycerol dihexadecanoyl + H+ + Inositol 1-phosphate | cytosol | - | - | -
palmitoyl-UDP-glucosyltransferase (monoglucosyl) | UDP-glucose + 1,2-Diacyl-sn-glycerol dihexadecanoyl <=> UDP + Monoglucosyl-1,2 dipalmitoylglycerol | cytosol | - | - | -
palmitoyl-UDP-glucosyltransferase (diglucosyl) | Monoglucosyl-1,2 dipalmitoylglycerol + UDP-glucose <=> Diglucosyl-1,2 dipalmitoylglycerol + UDP | cytosol | - | - | -
JM_Cre_737 | <=> ATP + ADP | cytosol | - | - | -
Ferrochelatase, mitochondrial | Protoporphyrin <=> Heme | cytosol | - | - | -
rxn40941_c | Histamine + ATP + L-Glutamate => ADP + Phosphate + H+ | cytosol | 6.3.2.18 | - | -
Cytochrome C Oxidase | 4 Cytochrome c2+ + O2 + 4 H+ <=> 4 Cytochrome c3+ + 2 H2O | cytosol | 1.7.2.1, 1.9.3.1 | hhy:Halhy_4875 or shew:CKQ84_06780 | -
AMP,sulfite:(acceptor) oxidoreductase | AMP + 2 Cytochrome c3+ + Selenite <=> 2 Cytochrome c2+ + Adenylylselenate | cytosol | 1.8.99.2 | amt:Amet_3494 | -
Nitrite:(acceptor) oxidoreductase | H2O + Nitrite + 2 Cytochrome c3+ <=> 3 H+ + 2 Cytochrome c2+ + Nitrate | cytosol | 1.7.99.4 | cje:Cj0780 | -
ATP:adenylylsulfate 3'-phosphotransferase | ATP + Adenylylselenate <=> 3'-Phosphoadenylylselenate + ADP + H+ | cytosol | 2.7.1.25 | bju:BJ6T_83700 or pmob:HG718_01310 or taz:TREAZ_1731 or cad:Curi_c25190 or ave:Arcve_1017 | -